One subsystem of MODELRICHARDS 2016 (fcentler/microbialSim), a genome-scale metabolic model of an organism or community that the file does not name: 3 reactions and 5 genes.

- NAD + 3-Phosphoglycerate ⇌ H+ + NADH + 3-Phosphonooxypyruvate in the cytosol. 3-Phospho-D-glycerate:NAD+ 2-oxidoreductase (EC 1.1.1.95), encoded by MMP1588 or MMP0870.
- 3-Phosphonooxypyruvate + L-Glutamate → 2-Oxoglutarate + phosphoserine in the cytosol. 3-Phosphoserine:2-oxoglutarate aminotransferase (EC 2.6.1.52), encoded by MMP0391.
- H2O + phosphoserine → H+ + Phosphate + L-Serine in the cytosol. L-O-Phosphoserine phosphohydrolase (EC 3.1.3.3), encoded by MMP0542 or MMP0541.

Genes: MMP1588, MMP0870, MMP0542, MMP0541, MMP0391

Subsystem: Serine Biosynthesis